One subsystem of Lactobacillus johnsonii strain 117c (Tjmoutinho/Lactobacillus), a genome-scale metabolic model of Lactobacillus johnsonii: 4 reactions and 4 genes.
The model file names no subsystems; reactions are grouped by the subsystem or pathway that their identifiers have in BiGG, VMH, KEGG or MetaCyc, so a group may be only a fragment of its pathway.

1. rxn04779, EC 3.5.4.-
   H2O + H+ + Cyromazine <-> NH3 + N-Cyclopropylammeline  (cytosol)
   Genes: 33959_._335_._peg_._1227 or 33959_._335_._peg_._509

2. rxn04780, EC 3.5.4.-
   H2O + H+ + N-Cyclopropylammeline <-> NH3 + N-Cyclopropylammelide  (cytosol)
   Genes: 33959_._335_._peg_._1227 or 33959_._335_._peg_._509

3. rxn04781, EC 3.5.4.-
   H2O + H+ + N-Cyclopropylammelide <-> Cyanuric acid + Cyclopropylamine  (cytosol)
   Genes: 33959_._335_._peg_._1227 or 33959_._335_._peg_._509

4. biuret amidohydrolase, EC 3.5.1.84
   H2O + Biuret <-> NH3 + Allophanate  (cytosol)
   Genes: 33959_._335_._peg_._1882 or 33959_._335_._peg_._45

Subsystem: Atrazine degradation